GCA_003086385 (mjrimon/Sulfolobus-panGEM): inosine-5'-phosphate biosynthesis III
Organism: an organism or community that the file does not name
4 reactions and 3 genes.
The model file names no subsystems; reactions are grouped by the subsystem or pathway that their identifiers have in BiGG, VMH, KEGG or MetaCyc, so a group may be only a fragment of its pathway.

1. 5-amino-1-(5-phospho-D-ribosyl)imidazole:carbon-dioxide ligase (ADP-forming) (rxn05114_c0), EC 6.3.4.18
   ATP + H2CO3 + AIR → H+ + Phosphate + ADP + 5-phosphoribosyl-5-carboxyaminoimidazole  (cytosol)
   Genes: gp_WP_011278040_1

2. 5-carboxyamino-1-(5-phospho-D-ribosyl)imidazole carboxymutase (rxn05115_c0), EC 5.4.99.18
   5-phosphoribosyl-5-carboxyaminoimidazole ⇌ 5'-Phosphoribosyl-4-carboxy-5-aminoimidazole  (cytosol)
   Genes: gp_WP_011278039_1

3. NCAIR synthetase and NCAIR mutase (rxn05229_c0), EC 6.3.4.18
   ATP + H2CO3 + AIR → H+ + Phosphate + ADP + 5'-Phosphoribosyl-4-carboxy-5-aminoimidazole  (cytosol)
   Genes: gp_WP_011277717_1 or gp_WP_011278040_1

4. phosphoribosylaminoimidazole carboxylase (ATP-dependent) (rxn10053_c0), EC 6.3.4.18
   H2O + ATP + CO2 + AIR → 2 H+ + Phosphate + ADP + 5'-Phosphoribosyl-4-carboxy-5-aminoimidazole  (cytosol)
   Genes: gp_WP_011278040_1

Genes: gp_WP_011278040_1, gp_WP_011278039_1, gp_WP_011277717_1